Purine metabolism in an organism or community that the file does not name
Subsystem of SRR9222419.asm1 (Gibbons-Lab/2021_microbiome_course_data), a genome-scale metabolic model of an organism or community that the file does not name. It holds 13 reactions and 12 genes.
The model file names no subsystems; reactions are grouped by the subsystem or pathway that their identifiers have in BiGG, VMH, KEGG or MetaCyc, so a group may be only a fragment of its pathway.

1. DGTP:pyruvate 2-O-phosphotransferase, cytosol (AGPOP), EC 2.7.1.40
   DGDP + H+ + Phosphoenolpyruvate -> DGTP + Pyruvate  (cytosol)
   Genes: k141_232_13

2. ANTDR
   ATP + Reduced FMN -> DATP + FMN C17H19N4O9P + H2O  (cytosol)
   Genes: k141_172_38

3. AP3S
   ADP + ATP + 4 H+ -> P1,P3-Bis(5-adenosyl) triphosphate + Diphosphate  (cytosol)
   Genes: k141_238_18

4. TPHAP
   H2O + P1,P3-Bis(5-adenosyl) triphosphate -> ADP + AMP + 5 H+  (cytosol)

5. Deoxyadenosine kinase (DADNK), EC 2.7.1.145, 2.7.1.74, 2.7.1.76
   ATP + Deoxyadenosine -> ADP + DAMP + H+  (cytosol)
   Genes: k141_386_20 or k141_432_165

6. Deoxyguanosine kinase (DGNSK), EC 2.7.1.113, 2.7.1.145, 2.7.1.74
   ATP + Deoxyguanosine -> ADP + DGMP + H+  (cytosol)
   Genes: k141_366_84 or k141_386_19 or k141_432_165

7. GDPDPKE
   ATP + GTP + 6 H+ -> AMP + PppGpp  (cytosol)
   Genes: k141_20_4 or k141_366_168

8. GDTPR
   H2O + PppGpp -> 8 H+ + Phosphate + Guanosine 3',5'-bis(diphosphate)  (cytosol)
   Genes: k141_20_4 or k141_3_34

9. PPGPPDPE
   H2O + PppGpp -> GTP + 7 H+ + Diphosphate  (cytosol)
   Genes: k141_366_168

10. Nucleoside diphosphate kinase  ATPIDP (NDPK9), EC 2.7.4.6
   ATP + IDP <-> ADP + ITP  (cytosol)
   Genes: k141_172_66 or k141_295_2

11. R1PI
   2-Deoxy-D-ribose 1-phosphate + 2 H+ <-> 2-deoxy-alpha-D-ribose 1-phosphate  (cytosol)

12. RNTR2_2
   Reduced FMN + GTP -> DGTP + FMN C17H19N4O9P + H2O  (cytosol)
   Genes: k141_172_38

13. DATP:pyruvate O2-phosphotransferase Purine metabolism EC:2.7.1.40 (r0280)
   DADP + H+ + Phosphoenolpyruvate -> DATP + Pyruvate  (cytosol)
   Genes: k141_232_13